One subsystem of AGORA 1.03 Actinomyces graevenitzii C83, a genome-scale metabolic model of Actinomyces graevenitzii C83: 11 reactions and 12 genes.

- N6-(1,2-Dicarboxyethyl)-AMP <=> AMP + Fumarate in the cytosol. adenylsuccinate lyase (EC 4.3.2.2), encoded by 435830.3.peg.1209.
- (S)-2-[5-Amino-1-(5-phospho-D-ribosyl)imidazole-4-carboxamido]succinate <=> 5-Amino-1-(5-Phospho-D-ribosyl)imidazole-4-carboxamide + Fumarate in the cytosol. adenylosuccinate lyase (EC 4.3.2.2), encoded by 435830.3.peg.1209.
- 10-Formyltetrahydrofolate + 5-Amino-1-(5-Phospho-D-ribosyl)imidazole-4-carboxamide <=> 5-Formamido-1-(5-phospho-D-ribosyl)imidazole-4-carboxamide + 5,6,7,8-Tetrahydrofolate in the cytosol. Phosphoribosylaminoimidazolecarboxamide Formyltransferase (EC 2.1.2.3), encoded by 435830.3.peg.714.
- Water + IMP <=> 5-Formamido-1-(5-phospho-D-ribosyl)imidazole-4-carboxamide in the cytosol. IMP Cyclohydrolase (EC 2.1.2.3, 3.5.4.10), encoded by 435830.3.peg.714.
- L-glutamine + Water + 5-Phospho-alpha-D-ribose 1-diphosphate => L-glutamate(1-) + Diphosphate + 5-Phospho-beta-D-ribosylamine in the cytosol. Glutamine Phosphoribosyldiphosphate Amidotransferase (EC 2.4.2.14), encoded by 435830.3.peg.1056.
- ATP + Glycine + 5-Phospho-beta-D-ribosylamine => ADP + N1-(5-Phospho-D-ribosyl)glycinamide + proton + hydrogenphosphate in the cytosol. phosphoribosylglycinamide synthetase, encoded by 435830.3.peg.1068.
- 10-Formyltetrahydrofolate + N1-(5-Phospho-D-ribosyl)glycinamide => N2-Formyl-N1-(5-phospho-D-ribosyl)glycinamide + proton + 5,6,7,8-Tetrahydrofolate in the cytosol. phosphoribosylglycinamide formyltransferase, irreversible, encoded by 435830.3.peg.715.
- ATP + N2-Formyl-N1-(5-phospho-D-ribosyl)glycinamide + L-glutamine + Water => ADP + 2-(Formamido)-N1-(5-phospho-D-ribosyl)acetamidine + L-glutamate(1-) + proton + hydrogenphosphate in the cytosol. Phosphoribosylformylglycinamidine Synthase (EC 6.3.5.3), encoded by 435830.3.peg.1062 or 435830.3.peg.1064 or 435830.3.peg.1065.
- ATP + 2-(Formamido)-N1-(5-phospho-D-ribosyl)acetamidine => ADP + 5-amino-1-(5-phospho-D-ribosyl)imidazole + 2 proton + hydrogenphosphate in the cytosol. phosphoribosylaminoimidazole synthase (EC 6.3.3.1), encoded by 435830.3.peg.1055.
- 5-amino-1-(5-phospho-D-ribosyl)imidazole + ATP + Bicarbonate => 5-amino-1-(5-phospho-D-ribosyl)imidazole-4-carboxylate + ADP + proton + hydrogenphosphate in the cytosol. Phosphoribosylaminoimidazole carboxylase, encoded by 435830.3.peg.833 or 435830.3.peg.834.
- 5-amino-1-(5-phospho-D-ribosyl)imidazole-4-carboxylate + L-aspartate(1-) + ATP => (S)-2-[5-Amino-1-(5-phospho-D-ribosyl)imidazole-4-carboxamido]succinate + ADP + proton + hydrogenphosphate in the cytosol. phosphoribosylaminoimidazolesuccinocarboxamide synthase (EC 6.3.2.6), encoded by 435830.3.peg.1067.

Subsystem: Purine synthesis